Transport in Parabacteroides johnsonii CL02T12C29
Subsystem of EMBL GEMs Parabacteroides johnsonii CL02T12C29, a genome-scale metabolic model of Parabacteroides johnsonii CL02T12C29. It holds 60 reactions and 44 genes.
The model file names no subsystems; reactions are grouped by the subsystem or pathway that their identifiers have in BiGG, VMH, KEGG or MetaCyc, so a group may be only a fragment of its pathway.

- H+ [extracellular space] + 2-Phosphoglycolate [extracellular space] <=> 2-Phosphoglycolate [cytosol] + H+ [cytosol]. 2 Phosphoglycolate transport inout via proton symport, no gene assigned.
- 5-Methylthio-D-ribose [extracellular space] + H+ [extracellular space] <=> 5-Methylthio-D-ribose [cytosol] + H+ [cytosol]. 5 Methylthio D ribose transport inout via proton symport, no gene assigned.
- L Arabinitol [extracellular space] <=> L Arabinitol [cytosol]. L arabinitol transport via passive diffusion, no gene assigned.
- Adenosine [extracellular space] + H+ [extracellular space] => Adenosine [cytosol] + H+ [cytosol]. Adenosine transport in via proton symport, encoded by WP_008150341.1.
- L-Asparagine [extracellular space] + H+ [extracellular space] <=> L-Asparagine [cytosol] + H+ [cytosol]. L asparagine reversible transport via proton symport, encoded by WP_008154845.1.
- L-Aspartate [extracellular space] + H+ [extracellular space] <=> L-Aspartate [cytosol] + H+ [cytosol]. L aspartate reversible transport via proton symport, encoded by WP_008154845.1.
- ATP [cytosol] + Calcium [cytosol] + H2O [cytosol] => ADP [cytosol] + H+ [cytosol] + Phosphate [cytosol] + Calcium [extracellular space]. Calcium efflux  via ABC system (EC 3.6.3, 3.6.3.8), encoded by WP_008156904.1.
- ATP [cytosol] + Cadmium [cytosol] + H2O [cytosol] => ADP [cytosol] + H+ [cytosol] + Phosphate [cytosol] + Cadmium [extracellular space]. Cadmium transport out via ABC system (EC 3.6.3.46), encoded by WP_008156284.1.
- ATP [cytosol] + H2O [cytosol] + Choline sulfate [extracellular space] => ADP [cytosol] + H+ [cytosol] + Phosphate [cytosol] + Choline sulfate [cytosol]. Choline sulfate transport in via ABC system, no gene assigned.
- H+ [extracellular space] + L-Citrulline [extracellular space] <=> L-Citrulline [cytosol] + H+ [cytosol]. Citrulline reversible transport via proton symport, no gene assigned.
- Citrate [extracellular space] + H+ [extracellular space] + Nickel [extracellular space] => Citrate [cytosol] + H+ [cytosol] + Nickel [cytosol]. Citrate transport in via Ni complex, no gene assigned.
- Citrate [extracellular space] + H+ [extracellular space] + Zinc [extracellular space] => Citrate [cytosol] + H+ [cytosol] + Zinc [cytosol]. Citrate transport in via Zn complex, no gene assigned.
- Co2+ [cytosol] <=> Co2+ [extracellular space]. Cobalt (Co+2) transport via diffusion (extracellular to cytoplasm), encoded by WP_008158075.1.
- ATP [cytosol] + Cu2+ [cytosol] + H2O [cytosol] => ADP [cytosol] + H+ [cytosol] + Phosphate [cytosol] + Cu2+ [extracellular space]. Copper export via ATPase (EC 3.6.3.4), encoded by WP_008157643.1.
- Cys-Gly [extracellular space] + H+ [extracellular space] => Cys-Gly [cytosol] + H+ [cytosol]. Cys Gly transport in via symport, no gene assigned.
- Cytidine [extracellular space] + H+ [extracellular space] => Cytidine [cytosol] + H+ [cytosol]. Cytidine transport in via proton symport, encoded by WP_008150341.1.
- D-Alanine [extracellular space] + H+ [extracellular space] <=> D-Alanine [cytosol] + H+ [cytosol]. D-alanine transport via proton symport, encoded by WP_008156216.1.
- Dodecanoate (n-C12:0) [periplasm] + H+ [periplasm] => Dodecanoate (n-C12:0) [cytosol] + H+ [cytosol]. Dodecanoate transport via proton symport, no gene assigned.
- ATP [cytosol] + H2O [cytosol] + Fe2+ [extracellular space] => ADP [cytosol] + Fe2+ [cytosol] + H+ [cytosol] + Phosphate [cytosol]. Iron (II) transport via ABC system, encoded by WP_008155226.1 or WP_008158600.1.
- D-Galactose [extracellular space] + H+ [extracellular space] => D-Galactose [cytosol] + H+ [cytosol]. D galactose transport in via proton symport, encoded by WP_008158306.1.
- Phosphoenolpyruvate [cytosol] + Galactitol [extracellular space] => Galactitol 1-phosphate [cytosol] + Pyruvate [cytosol]. Galactitol transport via PEP:Pyr PTS, no gene assigned.
- D-Galacturonate [extracellular space] + H+ [extracellular space] <=> D-Galacturonate [cytosol] + H+ [cytosol]. D-galacturonate transport via proton symport, reversible, encoded by WP_008147177.1.
- D-Glucuronate [extracellular space] + H+ [extracellular space] <=> D-Glucuronate [cytosol] + H+ [cytosol]. D-glucuronate transport via proton symport, reversible, encoded by WP_008147177.1.
- ATP [cytosol] + H2O [cytosol] + Beta-1,3/1,4-glucan (Barley, n=6, Glc beta1->3,4 Glc) [extracellular space] => ADP [cytosol] + H+ [cytosol] + Phosphate [cytosol] + Beta-1,3/1,4-glucan (Barley, n=6, Glc beta1->3,4 Glc) [cytosol]. Glucan transport via ATP transporter, no gene assigned.
- ATP [cytosol] + H2O [cytosol] + Beta-1,3/1,4-glucan (Barley, n=4, Glc beta1->3,4 Glc) [extracellular space] => ADP [cytosol] + H+ [cytosol] + Phosphate [cytosol] + Beta-1,3/1,4-glucan (Barley, n=4, Glc beta1->3,4 Glc) [cytosol]. Glucan transport via ATP transporter, no gene assigned.
- L-Glutamate [extracellular space] + H+ [extracellular space] <=> L-Glutamate [cytosol] + H+ [cytosol]. L glutamate transport via proton symport  reversible, encoded by WP_008153282.1.
- ATP [cytosol] + H2O [cytosol] + Glycine betaine [extracellular space] => ADP [cytosol] + Glycine betaine [cytosol] + H+ [cytosol] + Phosphate [cytosol]. Glycine betaine transport via ABC system, encoded by WP_008148930.1 and WP_008148934.1 and WP_008154822.1.
- Glycine betaine [extracellular space] + H+ [extracellular space] <=> Glycine betaine [cytosol] + H+ [cytosol]. Glycine betaine transport via proton symport, reversible, no gene assigned.
- Phosphate [cytosol] + Glycerol 3-phosphate [extracellular space] => Glycerol 3-phosphate [cytosol] + Phosphate [extracellular space]. Glycerol-3-phosphate : phosphate antiporter, no gene assigned.
- Glycerol [extracellular space] => Glycerol [cytosol]. Glycerol transport via uniport (facilitated diffusion), encoded by WP_008147538.1.
- H+ [periplasm] + Hexadecanoate (n-C16:0) [periplasm] => H+ [cytosol] + Hexadecanoate (n-C16:0) [cytosol]. Hexadecanoate transport via proton symport, encoded by WP_008151452.1.
- H+ [extracellular space] + Myo-Inositol [extracellular space] <=> H+ [cytosol] + Myo-Inositol [cytosol]. Inositol transport in via proton symport, no gene assigned.
- ATP [cytosol] + H2O [cytosol] + Potassium [extracellular space] => ADP [cytosol] + H+ [cytosol] + Potassium [cytosol] + Phosphate [cytosol]. Potassium ABC transporter (EC 3.6.3.12), encoded by WP_008148912.1 and WP_008154835.1 and WP_008154837.1.
- Potassium [extracellular space] => Potassium [cytosol]. Potassium transport via uniport (facilitated diffusion), encoded by WP_008153029.1.
- ATP [cytosol] + H2O [cytosol] + Laminaribiose [extracellular space] => ADP [cytosol] + H+ [cytosol] + Phosphate [cytosol] + Laminaribiose [cytosol]. Laminoribiose transport via ABC-transporter, no gene assigned.
- L-Lactate [cytosol] + Sodium [cytosol] + 2 H+ [extracellular space] + L-Malate [extracellular space] => 2 H+ [cytosol] + L-Malate [cytosol] + L-Lactate [extracellular space] + Sodium [extracellular space]. Malate HNa lactate antiporter, encoded by WP_008153931.1.
- H+ [extracellular space] + L-Malate [extracellular space] <=> H+ [cytosol] + L-Malate [cytosol]. L malate reversible transport via proton symport, encoded by WP_008154845.1.
- H+ [periplasm] + L-Malate [periplasm] <=> H+ [cytosol] + L-Malate [cytosol]. Malate transport via diffusion (periplasm to cytosol), no gene assigned.
- ATP [cytosol] + H2O [cytosol] + Maltoheptaose [extracellular space] => ADP [cytosol] + H+ [cytosol] + Maltoheptaose [cytosol] + Phosphate [cytosol]. MALTHPabc, no gene assigned.
- ATP [cytosol] + H2O [cytosol] + Mannotetraose [extracellular space] => ADP [cytosol] + H+ [cytosol] + Phosphate [cytosol] + Mannotetraose [cytosol]. Mannotetraose transport via ABC transporter, no gene assigned.
- ATP [cytosol] + H2O [cytosol] + Magnesium [extracellular space] => ADP [cytosol] + H+ [cytosol] + Magnesium [cytosol] + Phosphate [cytosol]. Magnesium transport via ABC system (EC 3.6.3.2), encoded by WP_008158098.1.
- Magnesium [extracellular space] => Magnesium [cytosol]. Magnesium transport in/out via permease (no H+), encoded by WP_008146249.1 or WP_008158075.1.
- H+ [extracellular space] + Mn2+ [extracellular space] => H+ [cytosol] + Mn2+ [cytosol]. Manganese transport in via proton symport, encoded by WP_008158282.1.
- H+ [periplasm] + Octadecanoate (n-C18:0) [periplasm] => H+ [cytosol] + Octadecanoate (n-C18:0) [cytosol]. Octadecanoate transport via proton symport, no gene assigned.
- ATP [cytosol] + H2O [cytosol] + Phosphate [extracellular space] => ADP [cytosol] + H+ [cytosol] + 2 Phosphate [cytosol]. Phosphate transport via ABC system (EC 3.6.3.27), encoded by WP_008150040.1 or (WP_008150039.1 and WP_008150040.1 and WP_008156858.1 and WP_036607921.1).
- 3 Sodium [extracellular space] + Phosphate [extracellular space] => 3 Sodium [cytosol] + Phosphate [cytosol]. Phosphate transport in/out via three Na+ symporter, encoded by WP_008146559.1.
- ATP [cytosol] + H2O [cytosol] + L-Proline [extracellular space] => ADP [cytosol] + H+ [cytosol] + Phosphate [cytosol] + L-Proline [cytosol]. L-proline transport via ABC system, encoded by WP_008148930.1 and WP_008148934.1 and WP_008154822.1.
- H+ [extracellular space] + Raffinose [extracellular space] => H+ [cytosol] + Raffinose [cytosol]. Raffinose transport in via proton symport, no gene assigned.
- 3 H+ [cytosol] + Nicotinamide adenine dinucleotide [cytosol] + Ferredoxin (reduced form 4:2) [cytosol] => Nicotinamide adenine dinucleotide - reduced [cytosol] + 2 H+ [extracellular space] + Ferredoxin (oxidized form 4:2) [cytosol]. Ferredoxin:NAD oxidoreductase ( 2 protons traslocation), encoded by WP_005641298.1 and WP_008150712.1 and WP_008150714.1 and WP_008150715.1 and WP_008155210.1 and WP_008155212.1.
- H+ [extracellular space] + Sulfate [extracellular space] => H+ [cytosol] + Sulfate [cytosol]. Sulfate transport in via proton symport, encoded by WP_008156074.1.
- ATP [cytosol] + H2O [cytosol] + Spermidine [extracellular space] => ADP [cytosol] + H+ [cytosol] + Phosphate [cytosol] + Spermidine [cytosol]. Spermidine transport via ABC system (EC 3.6.3.31), encoded by WP_008148581.1 and WP_008148585.1 and WP_008158118.1 and WP_036608527.1.
- Sulfur [extracellular space] <=> Sulfur [cytosol]. Sulfur diffusion, spontaneous (no gene).
- H+ [extracellular space] + Thymidine [extracellular space] => H+ [cytosol] + Thymidine [cytosol]. Thymidine transport in via proton symport, encoded by WP_008150341.1.
- H+ [periplasm] + Tetradecanoate (n-C14:0) [periplasm] => H+ [cytosol] + Tetradecanoate (n-C14:0) [cytosol]. Tetradecanoate transport via proton symport, no gene assigned.
- H+ [extracellular space] + Uracil [extracellular space] => H+ [cytosol] + Uracil [cytosol]. Uracil transport in via proton symport, encoded by WP_008158120.1.
- H+ [extracellular space] + Xanthine [extracellular space] => H+ [cytosol] + Xanthine [cytosol]. Xanthine transport in via proton symport, encoded by WP_008150576.1.
- ATP [cytosol] + H2O [cytosol] + Xylotriose [extracellular space] => ADP [cytosol] + H+ [cytosol] + Phosphate [cytosol] + Xylotriose [cytosol]. Xylotriose ABC transport, no gene assigned.
- ATP [cytosol] + H2O [cytosol] + Xylan (4 backbone units, 1 glcur side chain) [extracellular space] => ADP [cytosol] + H+ [cytosol] + Phosphate [cytosol] + Xylan (4 backbone units, 1 glcur side chain) [cytosol]. Oligo-xylan ABC transport, no gene assigned.
- ATP [cytosol] + H2O [cytosol] + Xylobiose [extracellular space] => ADP [cytosol] + H+ [cytosol] + Phosphate [cytosol] + Xylobiose [cytosol]. Xylobiose ABC transport, no gene assigned.
- H+ [extracellular space] + D-Xylose [extracellular space] => H+ [cytosol] + D-Xylose [cytosol]. D-xylose transport in via proton symport, encoded by WP_008158512.1.